Phosphatidylcholine Biosynthesis PC(22:0/18:1(11Z)) (SMP0150325, PW151994)

Organism: Bos taurus
Category: Metabolite Pathway / Metabolic
Propagated by homology from SMP0014801

Description:
Phosphatidylcholines (PC) are a class of phospholipids that incorporate a phosphocholine headgroup into a diacylglycerol backbone. They are the most abundant phospholipid in eukaryotic cell membranes and has both structural and signalling roles. In eukaryotes, there exist two phosphatidylcholine biosynthesis pathways: the Kennedy pathway and the methylation pathway. The Kennedy pathway begins with the direct phosphorylation of free choline into phosphocholine followed by conversion into CDP-choline and subsequently phosphatidylcholine. It is the major synthesis route in animals. The methylation pathway involves the 3 successive methylations of phosphatidylethanolamine to form phosphatidylcholine. The first reaction of the Kennedy pathway involves the cytosol-localized enzyme choline/ethanolamine kinase catalyzing the conversion of choline into phosphocholine. Second, choline-phosphate cytidylyltransferase, localized to the endoplasmic reticulum membrane, catalyzes the conversion of phosphocholine to CDP-choline. Last, choline/ethanolaminephosphotransferase catalyzes phosphatidylcholine biosynthesis from CDP-choline. It requires either magnesium or manganese ions as cofactors. A parallel Kennedy pathway forms phosphatidylethanolamine from ethanolamine - the only difference being a different enzyme, ethanolamine-phosphate cytidylyltransferase, catalyzing the second step. Phosphatidylethanolamine is also synthesized from phosphatidylserine in the mitochondrial membrane by phosphatidylserine decarboxylase. Phosphatidylethanolamine funnels into the methylation pathway in which phosphatidylethanolamine N-methyltransferase (PEMT) then catalyzes three sequential N-methylation steps to convert phosphatidylethanolamine to phosphatidylcholine. PEMT uses S-adenosyl-L-methionine as a methyl donor.

Reactions among these elements:
1. Ethanolamine + Adenosine triphosphate => O-Phosphoethanolamine + Adenosine diphosphate + Hydrogen Ion; catalyst: Choline/ethanolamine kinase
2. Cytidine triphosphate + O-Phosphoethanolamine => Pyrophosphate + CDP-ethanolamine; catalyst: Ethanolamine-phosphate cytidylyltransferase (PCYT2)
3. CDP-ethanolamine + DG(22:0/18:1(11Z)/0:0) => Cytidine monophosphate + PE(22:0/18:1(11Z)); catalyst: Choline/ethanolaminephosphotransferase
4. S-Adenosylmethionine + PE(22:0/18:1(11Z)) => S-Adenosylhomocysteine + PE-NMe(22:0/18:1(11Z)); catalyst: Phosphatidylethanolamine N-methyltransferase
5. PE-NMe(22:0/18:1(11Z)) + S-Adenosylmethionine => PE-NMe2(22:0/18:1(11Z)) + S-Adenosylhomocysteine; catalyst: Phosphatidylethanolamine N-methyltransferase
6. S-Adenosylmethionine + PE-NMe2(22:0/18:1(11Z)) => S-Adenosylhomocysteine + PC(22:0/18:1(11Z)); catalyst: Phosphatidylethanolamine N-methyltransferase
7. Choline + Adenosine triphosphate => Phosphorylcholine + Adenosine diphosphate; catalyst: Choline/ethanolamine kinase
8. Phosphorylcholine + Cytidine triphosphate + Hydrogen Ion => CDP-Choline + Pyrophosphate; catalyst: Choline-phosphate cytidylyltransferase (PCYT2)
9. CDP-Choline + DG(22:0/18:1(11Z)/0:0) => Cytidine monophosphate + Hydrogen Ion + PC(22:0/18:1(11Z)); catalyst: Choline/ethanolaminephosphotransferase
10. Phosphorylcholine => CDP-Choline; catalyst: Choline-phosphate cytidylyltransferase A (PCYT2)
11. PS(22:0/18:1(11Z)) => PE(22:0/18:1(11Z)) + Carbon dioxide; catalyst: Phosphatidylserine decarboxylase

Proteins:
Ethanolamine-phosphate cytidylyltransferase (PCYT2, Q5EA75); Phosphatidylethanolamine N-methyltransferase (PEMT, Q7YRH6); Choline-phosphate cytidylyltransferase; Choline/ethanolamine kinase; Choline/EthanolaminePhosphoTransferase

Genes in the diagram:
CHKA, CHPT1

Metabolites:
Adenosine diphosphate; Adenosine triphosphate; Carbon dioxide; CDP-Choline; CDP-ethanolamine; Choline; Cytidine monophosphate; Cytidine triphosphate; DG(22:0/18:1(11Z)/0:0); Ethanolamine; Hydrogen Ion; O-Phosphoethanolamine; PC(22:0/18:1(11Z)); PE(22:0/18:1(11Z)); PE-NMe(22:0/18:1(11Z)); PE-NMe2(22:0/18:1(11Z)); Phosphorylcholine; PS(22:0/18:1(11Z)); Pyrophosphate; S-Adenosylhomocysteine; S-Adenosylmethionine

References:
PMID 16305752, PMID 19393038, PMID 6859873